One carbon pool by folate in Staphylococcus aureus (strain N315)
Subsystem of Path2Models BMID000000140807, a genome-scale metabolic model of Staphylococcus aureus (strain N315). It holds 21 reactions and 12 genes.
The model assigns no subsystems; reactions are grouped by the KEGG pathway of their KEGG reaction, so a group may be only a fragment of its pathway. Arrows are two-way because the pipeline did not curate directions.

1. 5,10-Methylenetetrahydrofolate:dUMP C-methyltransferase (MNXR5095_i), EC 2.1.1.45
   (6R)-5,10-methylenetetrahydrofolate + dUMP ⇌ dTMP + dihydrofolate(2-)  (intracellular)
   Genes: SA1260
   KEGG R02101

2. 5,6,7,8-tetrahydrofolate:NAD+ oxidoreductase (MNXR14705_i), EC 1.5.1.3
   H(+) + NADH(2-) + dihydrofolate(2-) ⇌ (6S)-5,6,7,8-tetrahydrofolate + NAD(+)  (intracellular)
   Genes: SA1259
   KEGG R00936

3. dihydrofolate:NAD+ oxidoreductase (MNXR14999_i), EC 1.5.1.3
   H(+) + NADH(2-) + folate ⇌ dihydrofolate(2-) + NAD(+)  (intracellular)
   Genes: SA1259
   KEGG R02235

4. 5,6,7,8-tetrahydrofolate:NADP+ oxidoreductase (MNXR1561_i), EC 1.5.1.3
   H(+) + dihydrofolate(2-) + NADPH ⇌ NADP(+) + (6S)-5,6,7,8-tetrahydrofolate  (intracellular)
   Genes: SA1259
   KEGG R00939

5. dihydrofolate:NADP+ oxidoreductase (MNXR2269_i), EC 1.5.1.3
   H(+) + NADPH + folate ⇌ dihydrofolate(2-) + NADP(+)  (intracellular)
   Genes: SA1259
   KEGG R02236

6. 5,10-methylenetetrahydrofolate:NADP+ oxidoreductase (MNXR3642_i), EC 1.5.1.5
   (6R)-5,10-methylenetetrahydrofolate + NADP(+) ⇌ (6R)-5,10-methenyltetrahydrofolate + NADPH  (intracellular)
   Genes: SA0915
   KEGG R01220

7. R04326 (MNXR15637_i), EC 2.1.2.2
   H2O + N(1)-(5-phospho-D-ribosyl)glycinamide(1-) + (6R)-5,10-methenyltetrahydrofolate ⇌ 2 H(+) + N(2)-formyl-N(1)-(5-phospho-D-ribosyl)glycinamide(2-) + (6S)-5,6,7,8-tetrahydrofolate  (intracellular)
   Genes: SA0924
   KEGG R04326

8. 10-Formyltetrahydrofolate:5'-phosphoribosylglycinamide formyltransferase (MNXR2551_i), EC 2.1.2.2
   H(+) + N(2)-formyl-N(1)-(5-phospho-D-ribosyl)glycinamide(2-) + (6S)-5,6,7,8-tetrahydrofolate ⇌ 10-formyltetrahydrofolate(2-) + N(1)-(5-phospho-D-ribosyl)glycinamide(1-)  (intracellular)
   Genes: SA0924 or SA0925 or SA1553
   KEGG R04325

9. 10-Formyltetrahydrofolate:5'-phosphoribosyl-5-amino-4-imidazolecarboxamide formyltransferase (MNXR588_i), EC 2.1.2.3
   10-formyltetrahydrofolate(2-) + 5-amino-1-(5-phospho-D-ribosyl)imidazole-4-carboxamide(2-) ⇌ 5-formamido-1-(5-phospho-D-ribosyl)imidazole-4-carboxamide(2-) + (6S)-5,6,7,8-tetrahydrofolate  (intracellular)
   Genes: SA0925 or SA0924 or SA1553
   KEGG R04560

10. 5,10-Methylenetetrahydrofolate:glycine hydroxymethyltransferase (MNXR2619_i), EC 2.1.2.1
   (6R)-5,10-methylenetetrahydrofolate + H2O + glycine ⇌ L-serine + (6S)-5,6,7,8-tetrahydrofolate  (intracellular)
   Genes: SA1915 or SA1367
   KEGG R00945

11. S-aminomethyldihydrolipoylprotein:(6S)-tetrahydrofolate aminomethyltransferase (ammonia-forming) (MNXR55550_i), EC 2.1.2.10
   NH4(+) + dihydrolipoylprotein + (6R)-5,10-methylenetetrahydrofolate ⇌ (6S)-5,6,7,8-tetrahydrofolate + S(8)-aminomethyldihydrolipoylprotein  (intracellular)
   Genes: SA1367 or SA1915
   KEGG R04125

12. 10-Formyltetrahydrofolate:L-methionyl-tRNA N-formyltransferase (MNXR55425_i), EC 2.1.2.9
   (6S)-5,6,7,8-tetrahydrofolate + N-formylmethionyl-tRNA(fMet) ⇌ 10-formyltetrahydrofolate(2-) + Met-tRNA(Met)  (intracellular)
   Genes: SA1059
   KEGG R03940

13. 5,10-Methenyltetrahydrofolate 5-hydrolase (decyclizing) (MNXR3641_i), EC 3.5.4.9, 6.3.4.3
   H2O + (6R)-5,10-methenyltetrahydrofolate ⇌ H(+) + 10-formyltetrahydrofolate(2-)  (intracellular)
   Genes: SA0915
   KEGG R01655

14. Formate:tetrahydrofolate ligase (ADP-forming) (MNXR2319_i), EC 3.5.4.9, 6.3.4.3
   ATP + formate + (6S)-5,6,7,8-tetrahydrofolate ⇌ 10-formyltetrahydrofolate(2-) + ADP + phosphate  (intracellular)
   Genes: SA1553 or SA0924 or SA0925
   KEGG R00943

15. 5,6,7,8-tetrahydrofolate:NAD+ oxidoreductase (MNXR14706_i), EC 1.5.1.3
   2 H(+) + 2 NADH(2-) + folate ⇌ (6S)-5,6,7,8-tetrahydrofolate + 2 NAD(+)  (intracellular)
   Genes: SA1259
   KEGG R00937

16. 5,10-methylenetetrahydrofolate:NAD+ oxidoreductase (MNXR3643_i), EC 1.5.1.15, 1.5.1.5
   (6R)-5,10-methylenetetrahydrofolate + NAD(+) ⇌ NADH(2-) + (6R)-5,10-methenyltetrahydrofolate  (intracellular)
   Genes: SA0915
   KEGG R01218

17. S-Aminomethyldihydrolipoylprotein:(6S)-tetrahydrofolate aminomethyltransferase (ammonia-forming) (MNXR55428_i), EC 2.1.2.10
   H2O + (6R)-5,10-methenyltetrahydrofolate ⇌ H(+) + 5-Formyltetrahydrofolate  (intracellular)
   Genes: SA1367
   KEGG R02300

18. 5,6,7,8-tetrahydrofolate:NADP+ oxidoreductase (MNXR14707_i), EC 1.5.1.3
   2 H(+) + 2 NADPH + folate ⇌ 2 NADP(+) + (6S)-5,6,7,8-tetrahydrofolate  (intracellular)
   Genes: SA1259
   KEGG R00940

19. 5-Formiminotetrahydrofolate:L-glutamate N-formiminotransferase (MNXR32839_i), EC 2.1.2.5, 4.3.1.4
   L-glutamate + 5-formimidoyltetrahydrofolate(2-) ⇌ N-formimidoyl-L-glutamate(1-) + (6S)-5,6,7,8-tetrahydrofolate  (intracellular)
   Genes: SA2125
   KEGG R02287

20. 5-Methyltetrahydrofolate:L-homocysteine S-methyltransferase (MNXR3495_i), EC 2.1.1.13, 2.1.1.14
   L-methionine zwitterion + (6S)-5,6,7,8-tetrahydrofolate ⇌ homocysteine zwitterion + 5-methyltetrahydrofolate(2-)  (intracellular)
   Genes: SA0344 or SA0345
   KEGG R00946

21. 5,10-Methylenetetrahydrofolate:D-alanine 2-hydroxymethyltransferase (MNXR14750_i), EC 2.1.2.7
   D-alanine zwitterion + (6R)-5,10-methylenetetrahydrofolate + H2O ⇌ 2-methylserine zwitterion + (6S)-5,6,7,8-tetrahydrofolate  (intracellular)
   Genes: SA1367 or SA1915
   KEGG R01225